# Folate transport and metabolism - Geobacillus thermoleovorans CCB_US3_UF5
KEGG pathway gte04981
Organism: Geobacillus thermoleovorans CCB_US3_UF5 (Prokaryotes > Bacteria > Bacilli > Geobacillus)
The steps and any description are KEGG's general ones. This genome's genes are matched to them by orthology.
Only part of this genome's gene assignments is listed here.
Class: Organismal Systems > Digestive system

## Genes
  GTCCBUS3UF5_20710: Thymidylate synthase [K00560; EC 2.1.1.45]
  GTCCBUS3UF5_37810: Serine hydroxymethyltransferase [K00600; EC 2.1.2.1]
